A KEGG organism pathway
Organism: Halobellus limi (Prokaryotes > Archaea > Methanobacteriota > Halobellus)
Projected from a reference pathway through KEGG orthologs, so not all of it need apply to this organism.

## Reactions
Catechol => 2-Hydroxymuconate semialdehyde. Catechol + Oxygen <=> 2-Hydroxymuconate semialdehyde (R00816, EC 1.13.11.2). Catalysed by catechol 2,3-dioxygenase: DV707_14845.
2-Hydroxy-2,4-pentadienoate => 4-Hydroxy-2-oxopentanoate. 2-Hydroxy-2,4-pentadienoate + H2O <=> 4-Hydroxy-2-oxopentanoate (R02601, EC 4.2.1.80). Catalysed by 2-keto-4-pentenoate hydratase: DV707_09465, DV707_09490.
4-Hydroxy-2-oxopentanoate => Pyruvate + Acetaldehyde. Acetaldehyde + Pyruvate <=> 4-Hydroxy-2-oxopentanoate (R00750, EC 4.1.3.39). Catalysed by 4-hydroxy 2-oxovalerate aldolase: dmpG (DV707_09475).
Acetaldehyde => Acetyl-CoA. Acetaldehyde + CoA + NAD+ <=> Acetyl-CoA + NADH + H+ (R00228, EC 1.2.1.10). Catalysed by acetaldehyde dehydrogenase: DV707_09480.
4-Methylcatechol => 2-Hydroxy-5-methyl-cis,cis-muconic semialdehyde. 4-Methylcatechol + Oxygen <=> 2-Hydroxy-5-methyl-cis,cis-muconic semialdehyde (R05295, EC 1.13.11.2). Catalysed by catechol 2,3-dioxygenase: DV707_14845.
trans-3-Hydroxycinnamate => trans-2,3-Dihydroxycinnamate. trans-3-Hydroxycinnamate + Oxygen + NADH + H+ <=> trans-2,3-Dihydroxycinnamate + H2O + NAD+ (R06787, EC 1.14.13.127). Catalysed by 3-(3-hydroxy-phenyl)propionate hydroxylase: DV707_09285.
4-Methylbenzyl alcohol => p-Tolualdehyde. 4-Methylbenzyl alcohol + NAD+ <=> p-Tolualdehyde + NADH + H+ (R05282, EC 1.1.1.90). Catalysed by aryl-alcohol dehydrogenase: DV707_15445.
2-Methylbenzyl alcohol => 2-Methylbenzaldehyde. 2-Methylbenzyl alcohol + NAD+ <=> 2-Methylbenzaldehyde + NADH + H+ (R05348, EC 1.1.1.90). Catalysed by aryl-alcohol dehydrogenase: DV707_15445.
3-Methylbenzyl alcohol => 3-Methylbenzaldehyde. 3-Methylbenzyl alcohol + NAD+ <=> 3-Methylbenzaldehyde + NADH + H+ (R05347, EC 1.1.1.90). Catalysed by aryl-alcohol dehydrogenase: DV707_15445.
2-Oxo-2,3-dihydrofuran-5-acetate => 3-Oxoadipate. 2-Oxo-2,3-dihydrofuran-5-acetate + H2O <=> 3-Oxoadipate (R02991, EC 3.1.1.24). Catalysed by 3-oxoadipate enol-lactonase: DV707_12205.
Benzyl alcohol => Benzaldehyde. Benzyl alcohol + NAD+ <=> Benzaldehyde + NADH + H+ (R01763, EC 1.1.1.90). Catalysed by aryl-alcohol dehydrogenase: DV707_15445.
2,3-Dihydroxytoluene => 2-Hydroxy-6-keto-2,4-heptadienoate. 2,3-Dihydroxytoluene + Oxygen <=> 2-Hydroxy-6-keto-2,4-heptadienoate (R04089, EC 1.13.11.2). Catalysed by catechol 2,3-dioxygenase: DV707_14845.
epsilon-Caprolactone => 6-Hydroxyhexanoic acid. epsilon-Caprolactone + H2O <=> 6-Hydroxyhexanoic acid (R03751, EC 3.1.1.17). Catalysed by gluconolactonase: DV707_16910.
3-Vinylcatechol => 2-Hydroxy-6-oxoocta-2,4,7-trienoate. 3-Vinylcatechol + Oxygen <=> 2-Hydroxy-6-oxoocta-2,4,7-trienoate (R05404, EC 1.13.11.2). Catalysed by catechol 2,3-dioxygenase: DV707_14845.
3-(3-Hydroxyphenyl)propanoic acid => 3-(2,3-Dihydroxyphenyl)propanoate. 3-(3-Hydroxyphenyl)propanoic acid + Oxygen + NADH + H+ <=> 3-(2,3-Dihydroxyphenyl)propanoate + H2O + NAD+ (R06786, EC 1.14.13.127). Catalysed by 3-(3-hydroxy-phenyl)propionate hydroxylase: DV707_09285.
1-Hydroxymethylnaphthalene => 1-Naphthaldehyde. 1-Hydroxymethylnaphthalene + NAD+ <=> 1-Naphthaldehyde + NADH + H+ (R06917, EC 1.1.1.1). Catalysed by S-(hydroxymethyl)glutathione dehydrogenase / alcohol dehydrogenase: DV707_14035.
(2-Naphthyl)methanol => 2-Naphthaldehyde. (2-Naphthyl)methanol + NAD+ <=> 2-Naphthaldehyde + NADH + H+ (R06927, EC 1.1.1.1). Catalysed by S-(hydroxymethyl)glutathione dehydrogenase / alcohol dehydrogenase: DV707_14035.

Name of this pathway: Degradation of aromatic compounds - Halobellus limi
KEGG pathway hlm01220
Class: Pathway map

Microorganisms are known to be capable of degrading diverse chemical substances including man-made chemicals in the environment that are mostly aromatic compounds. This diagram illustrates combination patterns of reaction modules for biodegradation of aromatic compounds, consisting of three main types of ring dihydroxylation modules, followed by meta- or ortho-cleavage modules, together with an optional preprocessing module for converting methyl group to carboxyl group on the aromatic ring.
